De Novo Triacylglycerol Biosynthesis TG(18:2(9Z,12Z)/22:5(4Z,7Z,10Z,13Z,16Z)/22:4(7Z,10Z,13Z,16Z)) (SMP0156782)

Organism: Bos taurus
Category: Metabolite Pathway / Metabolic
Propagated by homology from SMP0024344

Description
A triglyceride (TG, triacylglycerol, TAG, or triacylglyceride) is an ester derived from glycerol and three fatty acids. Triglycerides are the main constituents of body fat in humans and other animals, as well as vegetable fat. They are also present in the blood to enable the bidirectional transference of adipose fat and blood glucose from the liver, and are a major component of human skin oils. (Wikipedia) De novo biosynthesis of triglycerides is also known as the phosphatidic acid pathway, and it is mainly associated with the liver and adipose tissue. All membrane-localized enzymes are coloured dark green in the image. First, dihydroxyacetone phosphate (or glycerone phosphate) from glycolysis is used by the cytosolic enzyme glycerol-3-phosphate dehydrogenase [NAD(+)] to synthesize sn-glycerol 3-phosphate. Second, the mitochondrial outer membrane enzyme glycerol-3-phosphate acyltransferase esterifies an acyl-group to the sn-1 position of sn-glycerol 3-phosphate to form 1-acyl-sn-glycerol 3-phosphate (lysophosphatidic acid or LPA). The next three steps are localized to the endoplasmic reticulum membrane. The enzyme 1-acyl-sn-glycerol-3-phosphate acyltransferase converts LPA into phosphatidic acid (1,2-diacyl-sn-glycerol 3-phosphate) by esterifying an acyl-group to the sn-2 position of the glycerol backbone. Next, magnesium-dependent phosphatidate phosphatase catalyzes the conversion of phosphatidic acid into diacylglycerol. Last, the enzyme diacylglycerol O-acyltransferase synthesizes triacylglycerol from diacylglycerol and a fatty acyl-CoA.

Proteins
Glycerol-3-phosphate dehydrogenase [NAD(+)], cytoplasmic (GPD1, Q5EA88)

Metabolites
Adrenoyl-CoA; Coenzyme A; DG(18:2(9Z,12Z)/22:5(4Z,7Z,10Z,13Z,16Z)/0:0); Dihydroxyacetone phosphate; Glycerol 3-phosphate; Hydrogen Ion; Linoleoyl-CoA; LysoPA(18:2(9Z,12Z)/0:0); NAD; NADH; Osbondoyl-CoA; PA(18:2(9Z,12Z)/22:5(4Z,7Z,10Z,13Z,16Z)); Phosphate; TG(18:2(9Z,12Z)/22:5(4Z,7Z,10Z,13Z,16Z)/22:4(7Z,10Z,13Z,16Z)); Water

Reactions among these elements
1. Dihydroxyacetone phosphate + NADH => Glycerol 3-phosphate + NAD; enzyme: Glycerol-3-phosphate dehydrogenase [NAD(+)], cytoplasmic (GPD1)
2. Linoleoyl-CoA + Glycerol 3-phosphate => Coenzyme A + LysoPA(18:2(9Z,12Z)/0:0); enzyme: Glycerol-3-phosphate acyltransferase (GNPAT), glycerol-3-phosphate acyltransferase
3. LysoPA(18:2(9Z,12Z)/0:0) + Osbondoyl-CoA => Coenzyme A + PA(18:2(9Z,12Z)/22:5(4Z,7Z,10Z,13Z,16Z)); enzyme: 1-Acyl-sn-glycerol-3-phosphate acyltransferase (AGPAT1)
4. PA(18:2(9Z,12Z)/22:5(4Z,7Z,10Z,13Z,16Z)) + Water => DG(18:2(9Z,12Z)/22:5(4Z,7Z,10Z,13Z,16Z)/0:0) + Phosphate; enzyme: Phosphatidate phosphatase
5. DG(18:2(9Z,12Z)/22:5(4Z,7Z,10Z,13Z,16Z)/0:0) + Adrenoyl-CoA => TG(18:2(9Z,12Z)/22:5(4Z,7Z,10Z,13Z,16Z)/22:4(7Z,10Z,13Z,16Z)) + Coenzyme A; enzyme: Diacylglycerol O-acyltransferase

References
PMID 16305752, PMID 16276094, PMID 11860120, PMID 19393038, PMID 11827942, PMID 12077321